AGORA2 Escherichia coli TT12B: Pyrimidine synthesis
Organism: Escherichia coli TT12B
23 reactions and 17 genes.

reaction | equation | compartment | EC | gene rule | PMID
CBPS: Carbamoyl-Phosphate Synthase (Glutamine-Hydrolysing) | 2 ATP + L-glutamine + H2O + Bicarbonate => 2 ADP + Carbamoyl phosphate + L-glutamate + 2 H+ + phosphate | cytosol | 6.3.5.5 | 1005555.3.300_4.peg or 1005555.3.301_1.peg | -
ASPCT: aspartate carbamoyltransferase | L-aspartate + Carbamoyl phosphate => N-Carbamoyl-L-aspartate + H+ + phosphate | cytosol | 2.1.3.2 | 1005555.3.5289_5.peg | -
DHORTS: Dihydroorotase | (S)-dihydroorotate + H2O <=> N-Carbamoyl-L-aspartate + H+ | cytosol | 3.5.2.3 | 1005555.3.1668_6.peg | -
CTPS2: CTP Synthase (Glutamine) | ATP + L-glutamine + H2O + UTP => ADP + CTP + L-glutamate + 2 H+ + phosphate | cytosol | 6.3.4.2 | 1005555.3.3668_19.peg | -
DHORD2: dihydoorotic acid dehydrogenase (quinone8) | (S)-dihydroorotate + Ubiquinone-8 => Orotate + Ubiquinol-8 | cytosol | 1.3.5.2 | 1005555.3.1346_12.peg | -
OROTPT: Orotidine-5-phosphate pyrophosphate phosphoribosyltransferase | Orotate + 5-Phospho-alpha-D-ribose 1-diphosphate => Orotidine 5-phosphate + Diphosphate | cytosol | 2.4.2.10 | 1005555.3.4602_13.peg | -
OMPDC: Orotidine-5-Phosphate Decarboxylase | H+ + Orotidine 5-phosphate => CO2 + UMP | cytosol | 4.1.1.23 | 1005555.3.2019_14.peg | -
DHORD5: dihydroorotic acid (menaquinone-8) | (S)-dihydroorotate + Menaquinone 8 => Menaquinol 8 + Orotate | cytosol | 1.3.5.2 | 1005555.3.1346_12.peg | -
URIK1: Uridine Kinase (ATP:Uridine) | ATP + Uridine => ADP + H+ + UMP | cytosol | 2.7.1.213, 2.7.1.48 | BC50_RS10995 | -
URIK10: cytidine kinase (dCTP:Cytidine) | Cytidine + dCTP => CMP + dCDP + H+ | cytosol | 2.7.1.48 | BC50_RS10995 | -
URIK11: cytidine kinase (dUTP:Cytidine) | Cytidine + dUTP => CMP + dUDP + H+ | cytosol | 2.7.1.48 | BC50_RS10995 | -
URIK12: cytidine kinase (dATP:Cytidine) | Cytidine + dATP => CMP + dADP + H+ | cytosol | 2.7.1.48 | BC50_RS10995 | -
URIK13: cytidine kinase (dGTP:Cytidine) | Cytidine + dGTP => CMP + dGDP + H+ | cytosol | 2.7.1.48 | BC50_RS10995 | -
URIK14: cytidine kinase (dTTP:Cytidine) | Cytidine + dTTP => CMP + dTDP + H+ | cytosol | 2.7.1.48 | BC50_RS10995 | -
URIK2: uridine kinase (GTP:Uridine) | GTP + Uridine => GDP + H+ + UMP | cytosol | 2.7.1.48 | BC50_RS10995 | -
URIK3: uridine kinase (ITP:Uridine) | ITP(3-) + Uridine => H+ + IDP(3-) + UMP | cytosol | 2.7.1.48 | BC50_RS10995 | -
URIK4: uridine kinase (UTP:Uridine) | Uridine + UTP => H+ + UDP + UMP | cytosol | 2.7.1.48 | BC50_RS10995 | -
URIK5: uridine kinase (dCTP:Uridine) | dCTP + Uridine => dCDP + H+ + UMP | cytosol | 2.7.1.48 | BC50_RS10995 | -
URIK6: uridine kinase (dUTP:Uridine) | dUTP + Uridine => dUDP + H+ + UMP | cytosol | 2.7.1.48 | BC50_RS10995 | -
URIK7: uridine kinase (dATP:Uridine) | dATP + Uridine => dADP + H+ + UMP | cytosol | 2.7.1.48 | BC50_RS10995 | -
URIK8: uridine kinase (dGTP:Uridine) | dGTP + Uridine => dGDP + H+ + UMP | cytosol | 2.7.1.48 | BC50_RS10995 | -
URIK9: uridine kinase (dTTP:Uridine) | dTTP + Uridine => dTDP + H+ + UMP | cytosol | 2.7.1.48 | BC50_RS10995 | -
YUMPS: yUMP synthetase | alpha-D-Ribose 5-phosphate + uracil <=> H2O + Pseudouridine 5-phosphate | cytosol | 4.2.1.70 | (BC50_RS05730 and BC50_RS09755) or (BC50_RS16885 and BC50_RS16560 and BC50_RS23165 and BC50_RS10385 and BC50_RS08480 and BC50_RS15335) | -

Genes: 1005555.3.5289_5.peg, 1005555.3.300_4.peg, 1005555.3.301_1.peg, 1005555.3.3668_19.peg, 1005555.3.1346_12.peg, 1005555.3.1668_6.peg, 1005555.3.2019_14.peg, 1005555.3.4602_13.peg, BC50_RS10995, BC50_RS05730, BC50_RS09755, BC50_RS16885, BC50_RS16560, BC50_RS23165, BC50_RS10385, BC50_RS08480, BC50_RS15335